One subsystem of 2702.348 (emmamglass/Gardnerella-Interactions), a genome-scale metabolic model of Gardnerella vaginalis: 78 reactions and 78 genes.
The model file names no subsystems; reactions are grouped by the subsystem or pathway that their identifiers have in BiGG, VMH, KEGG or MetaCyc, so a group may be only a fragment of its pathway.
Identifiers like lai:LAC30SC_07970 are KEGG genes, often of other species, which seem to stand in for this genome's matching genes.

reaction | equation | compartment | EC | gene rule | PMID
Gtp Diphosphokinase | GTP + ATP <-> AMP + Guanosine 5'-triphosphate,3'-diphosphate + 2 H+ | cytosol | 2.7.6.5 | lai:LAC30SC_07970 or lre:Lreu_0721 or lre:Lreu_0572 or lor:AYI71_05110 | -
Guanosine-5'-Triphosphate,3'-Diphosphate Pyrophosphatase | H2O + Guanosine 5'-triphosphate,3'-diphosphate -> Phosphate + H+ + Guanosine 3',5'-bis(diphosphate) | cytosol | 3.6.1.11, 3.6.1.40 | lrt:LRI_1600 or lor:AYI71_04385 or tav:G4V39_10830 or lrr:N134_01065 | -
Guanosine-3',5'-bis(diphosphate) 3'-pyrophosphohydrolase | Guanosine 3',5'-bis(diphosphate) + H2O -> GDP + PPi | cytosol | 3.1.7.2 | lre:Lreu_0721 | -
1-(5'-Phosphoribosyl)-5-Amino-4-Imidazolecarboxamide:Pyrophosphate Phosphoribosyltransferase | 5-Amino-4-imidazolecarboxyamide + PRPP -> AICAR + PPi + H+ | cytosol | 2.4.2.7 | syf:Synpcc7942_2454 or lru:HMPREF0538_21910 | -
6-N-(1,2-Dicarboxyethyl)Amp Amp-Lyase | SAICAR <-> Fumarate + AICAR | cytosol | 4.3.2.2 | lor:AYI71_01515 | -
6-N-(1,2-dicarboxyethyl)AMP AMP-lyase | Adenylosuccinate <-> AMP + Fumarate | cytosol | 4.3.2.2 | lor:AYI71_01515 | -
10-Formyltetrahydrofolate:5'-phosphoribosyl-5-amino-4- | 10-Formyltetrahydrofolate + AICAR <-> FAICAR + Tetrahydrofolate | cytosol | 2.1.2.3 | lru:HMPREF0538_21296 | -
Phosphoribosylglycinamide Formyltransferase | 10-Formyltetrahydrofolate + GAR <-> H+ + Tetrahydrofolate + N-Formyl-GAR | cytosol | 2.1.2.2 | lrt:LRI_1814 | -
Phosphoribosylformylglycinamidine Synthase | N-Formyl-GAR + H2O + ATP + L-Glutamine -> 5'-Phosphoribosylformylglycinamidine + ADP + Phosphate + L-Glutamate + H+ | cytosol | 6.3.5.3 | tnr:Thena_1233 or taci:TDSAC_1210 | -
Phosphoribosylformylglycinamidine Cyclo-Ligase | ATP + 5'-Phosphoribosylformylglycinamidine <-> AIR + ADP + Phosphate + H+ | cytosol | 6.3.3.1 | ruk:A4V00_16220 or lor:AYI71_01555 | -
5-Amino-1-(5-Phospho-D-Ribosyl)Imidazole:Carbon-Dioxide Ligase (Adp-Forming) | ATP + H2CO3 + AIR -> 5-phosphoribosyl-5-carboxyaminoimidazole + ADP + Phosphate + 2 H+ | cytosol | 6.3.4.18 | lre:Lreu_1446 or lor:AYI71_01510 | -
IMP 1,2-hydrolase (decyclizing) | FAICAR -> H2O + IMP | cytosol | 2.1.2.3, 3.5.4.10 | lru:HMPREF0538_21296 | -
5'-AMP nucleotidase | H2O + IMP <-> Inosine + Phosphate | cytosol | 3.1.3.5, 3.1.3.99 | bana:BARAN1_0251 or ibu:IB211_02952c | -
Inosinase | H2O + Inosine <-> HYXN + beta-D-Ribofuranose | cytosol | 3.2.2.1, 3.2.2.2 | lfe:LAF_1704 | -
Hypoxanthine Phosphoribosyltransferase | HYXN + PRPP -> PPi + H+ + IMP | cytosol | 2.4.2.8 | lor:AYI71_05235 or lru:HMPREF0538_21446 | -
IMP dehydrogenase | H2O + NAD + IMP <-> NADH + H+ + XMP | cytosol | 1.1.1.205 | lhv:lhe_1873 | -
Gmp Synthetase | ATP + NH3 + XMP -> PPi + AMP + 3 H+ + GMP | cytosol | 6.3.4.1, 6.3.5.2 | lor:AYI71_15485 or alg:AQULUS_20800 | -
5'-AMP nucleotidase | H2O + GMP <-> Guanosine + Phosphate | cytosol | 3.1.3.5 | bana:BARAN1_0251 or ibu:IB211_02952c | -
Guanosine ribohydrolase | H2O + Guanosine <-> Guanine + beta-D-Ribofuranose | cytosol | 3.2.2.1 | lfe:LAF_1704 | -
Diphosphate 5-Phospho-Alpha-D-Ribosyltransferase | Guanine + PRPP -> GMP + PPi + H+ | cytosol | 2.4.2.22, 2.4.2.7, 2.4.2.8 | syf:Synpcc7942_2454 or lru:HMPREF0538_20554 or clo:HMPREF0868_1085 or lor:AYI71_05235 or lru:HMPREF0538_21910 or lru:HMPREF0538_21446 | -
Inosine-5'-Phosphate:Nadp+ Oxidoreductase (Aminating) | NADPH + 2 H+ + GMP -> NADP + NH3 + IMP | cytosol | 1.6.6.8, 1.7.1.7 | lor:AYI71_05095 | -
ADENYLOSUCCINATE-SYNTHASE-RXN | GTP + L-Aspartate + IMP -> Phosphate + GDP + 2 H+ + Adenylosuccinate | cytosol | 6.3.4.4 | lor:AYI71_05090 | -
Guanylate Kinase | ATP + H+ + GMP <-> ADP + GDP | cytosol | 2.7.4.8 | lre:Lreu_1638 or lru:HMPREF0538_20181 | -
Guanine Deaminase | H2O + H+ + Guanine -> XAN + NH3 | cytosol | 3.5.4.3 | lho:LOOC260_107320 | -
Xmp:Pyrophosphate Phosphoribosyltransferase | PRPP + XAN -> PPi + H+ + XMP | cytosol | 2.4.2.22, 2.4.2.8 | lru:HMPREF0538_20554 or clo:HMPREF0868_1085 or lor:AYI71_05235 or lru:HMPREF0538_21446 | -
GMP synthase | H2O + ATP + L-Glutamine + XMP -> PPi + AMP + L-Glutamate + 3 H+ + GMP | cytosol | 6.3.5.2 | lor:AYI71_15485 or alg:AQULUS_20800 | -
Xanthosine 5'-Phosphate Phosphohydrolase | H2O + XMP -> Xanthosine + Phosphate | cytosol | 3.1.3.5 | bana:BARAN1_0251 or ibu:IB211_02952c | -
RXN0-363 | H2O + Xanthosine <-> D-Ribose + XAN | cytosol | 3.2.2.1, 3.2.2.8 | lfe:LAF_1704 | -
N-Ribosyladenine Ribohydrolase | H2O + Adenosine <-> Adenine + beta-D-Ribofuranose | cytosol | 3.2.2.1, 3.2.2.7 | lfe:LAF_1704 | -
ADENPRIBOSYLTRAN-RXN | PRPP + Adenine -> PPi + AMP + H+ | cytosol | 2.4.2.7, 2.4.2.8 | syf:Synpcc7942_2454 or lor:AYI71_05235 or lru:HMPREF0538_21910 or lru:HMPREF0538_21446 | -
Amp Phosphoribohydrolase | H2O + AMP <-> alpha-D-Ribose 5-phosphate + Adenine | cytosol | 3.2.2.4 | hde:HDEF_0153 | -
GTP:pyruvate 2-O-phosphotransferase | Phosphoenolpyruvate + GDP + H+ <-> Pyruvate + GTP | cytosol | 2.7.1.40 | lre:Lreu_0751 | -
dATP:pyruvate O2-phosphotransferase | dGDP + Phosphoenolpyruvate + H+ <-> dGTP + Pyruvate | cytosol | 2.7.1.40 | lre:Lreu_0751 | -
dATP:pyruvate 2-O-phosphotransferase | dADP + Phosphoenolpyruvate + H+ <-> dATP + Pyruvate | cytosol | 2.7.1.40 | lre:Lreu_0751 | -
Dadp Phosphotransferase | ATP + dADP <-> ADP + dATP | cytosol | 2.7.4.6 | lor:AYI71_00865 | -
2'-Deoxyguanosine 5'-triphosphate diphosphohydrolase | H2O + dGTP -> dGMP + PPi + 2 H+ | cytosol | 3.6.1.-, 3.6.1.19 | lmu:LBLM1_02595 or ntr:B0W44_04475 or mur:EQY75_08890 or lre:Lreu_0542 | -
2'-Deoxyguanosine 5'-monophosphate phosphohydrolase | H2O + dGMP -> Deoxyguanosine + Phosphate | cytosol | 3.1.3.5 | bana:BARAN1_0251 or ibu:IB211_02952c | -
dGTP triphosphohydrolase | H2O + dGTP <-> Triphosphate + Deoxyguanosine + H+ | cytosol | 3.1.5.1 | pbk:Back11_21080 | -
Dgmp Phosphotransferase | ATP + H+ + dGMP <-> ADP + dGDP | cytosol | 2.7.4.12, 2.7.4.8 | lre:Lreu_1638 or lru:HMPREF0538_20181 | -
2'-Deoxyguanosine 5'-diphosphate:oxidized-thioredoxin | GDP + trdrd <-> H2O + dGDP + trdox | cytosol | 1.17.4.1 | lor:AYI71_04455 or jpo:G7058_09485 or lrt:LRI_1616 | -
Dgdp Phosphotransferase | ATP + dGDP <-> ADP + dGTP | cytosol | 2.7.4.6 | lor:AYI71_00865 | -
2'-Deoxyadenosine 5'-diphosphate:oxidized-thioredoxin | ADP + trdrd <-> H2O + dADP + trdox | cytosol | 1.17.4.1 | lor:AYI71_04455 or jpo:G7058_09485 or lrt:LRI_1616 | -
Atp:Damp Phosphotransferase | dAMP + ATP + H+ <-> ADP + dADP | cytosol | 2.7.4.11, 2.7.4.3 | lor:AYI71_00110 | -
Adenylate Cyclase, Nucleus | ATP -> cAMP + PPi + H+ | cytosol | 4.6.1.1 | ter:Tery_3412 or bof:FQV39_14725 or bof:FQV39_14950 or aba:Acid345_2395 or lfs:HFV01_24045 | -
Adenosine 3',5'-Phosphate 5'-Nucleotidohydrolase, Nucleus | H2O + cAMP -> AMP + H+ | cytosol | 3.1.4.17, 3.1.4.53 | ceh:CEW89_15740 or fsy:FsymDg_3445 | -
Guanylate Cyclase, Nucleus | GTP -> cGMP + PPi + H+ | cytosol | 4.6.1.1, 4.6.1.2 | ter:Tery_3412 or bof:FQV39_14725 or bof:FQV39_14950 or aba:Acid345_2395 or lfs:HFV01_24045 | -
APS:ATP adenylyltransferase | APS + ATP -> Sulfate + AppppA + H+ | cytosol | 2.7.7.53 | mmal:CKJ54_13250 | -
Bis(5'-Nucleosyl)-Tetraphosphatase (Symmetrical) | H2O + AppppA <-> 2 ADP | cytosol | 3.6.1.41 | dno:DNO_1294 or spe:Spro_0722 | -
P1,P4-Bis(5'-Adenosyl)-Tetraphosphate Adenylohydrolase | H2O + AppppA <-> ATP + AMP + H+ | cytosol | 3.6.1.17, 3.6.1.61 | lor:AYI71_15225 | -
ADP:ATP adenylyltransferase | ATP + ADP -> Phosphate + H+ + AppppA | cytosol | 2.7.7.53 | mmal:CKJ54_13250 | -
Adp-Ribose Pyrophosphatase | ADPribose + H2O -> AMP + 2 H+ + ribose-5-phosphate | cytosol | 3.6.1.-, 3.6.1.13, 3.6.1.21 | lre:Lreu_0600 | -
Adenylokinase | ATP + AMP + H+ <-> 2 ADP | cytosol | 2.7.4.3 | lor:AYI71_00110 | -
GTP diphosphohydrolase (diphosphate-forming) | H2O + GTP -> PPi + 2 H+ + GMP | cytosol | 3.6.1.19, 3.6.1.8 | lmu:LBLM1_02595 or ntr:B0W44_04475 or mur:EQY75_08890 or lre:Lreu_0542 | -
5-carboxyamino-1-(5-phospho-D-ribosyl)imidazole carboxymutase | 5'-Phosphoribosyl-4-carboxy-5-aminoimidazole -> 5-phosphoribosyl-5-carboxyaminoimidazole + H+ | cytosol | 5.4.99.18 | lor:AYI71_01505 | -
Sulfate Adenylyltransferase | PPi + APS -> ATP + Sulfate | cytosol | 2.7.7.4 | aol:S58_11700 or bcee:V568_102001 or hhl:Halha_2370 or dvn:HQ394_03370 or rpc:RPC_4017 or fer:FNB15_04195 or rpa:RPA0753 | -
Adenylylsulfate Kinase | ATP + APS <-> ADP + 3-phosphoadenylylsulfate + H+ | cytosol | 2.7.1.25 | aol:S58_11700 or bcee:V568_102001 or hhl:Halha_2370 or dvn:HQ394_03370 or rpc:RPC_4017 or fer:FNB15_04195 or rpa:RPA0753 | -
Urate,Nadh:Oxygen Oxidoreductase (5-Hydroxyisourate Forming) | O2 + Urate + NADH + H+ -> 5-Hydroxyisourate + H2O + NAD | cytosol | 1.14.13.113 | kgy:EHF36_08190 | -
3.6.4.9-RXN | H2O + ATP -> ADP + Phosphate + H+ | cytosol | 3.6.1.15, 3.6.1.3, 3.6.1.5 | elim:B2M23_06105 or lai:LAC30SC_10565 or sbac:BVH56_06790 or bla:BLA_1002 or saf:SULAZ_1426 | -
5'-Nucleotidase | H2O + AMP -> Adenosine + Phosphate | cytosol | 3.1.3.5 | bana:BARAN1_0251 or ibu:IB211_02952c | -
2',3'-Cyclic GMP 3'-nucleotidohydrolase | 2',3'-Cyclic GMP + H2O <-> Gp + H+ | cytosol | 3.1.4.16 | ibu:IB211_02952c | -
3'-nucleotidase (GMP) | H2O + Gp -> Phosphate + Guanosine | cytosol | 3.1.3.6 | ibu:IB211_02952c | -
2',3'-Cyclic AMP 3'-nucleotidohydrolase | 2',3'-Cyclic AMP + H2O <-> 3'-AMP + H+ | cytosol | 3.1.4.16 | ibu:IB211_02952c | -
3'-Adenosine monophosphate phosphohydrolase | H2O + 3'-AMP -> Phosphate + Adenosine | cytosol | 3.1.3.6 | ibu:IB211_02952c | -
Glutamine Ribosylpyrophosphate 5-Phosphate Amidotransferase | H2O + L-Glutamine + PRPP -> PPi + L-Glutamate + H+ + 5-Phosphoribosylamine | cytosol | 2.4.2.14 | lor:AYI71_01550 | -
Phosphoribosylglycinamide Synthetase | 5-Phosphoribosylamine + ATP + Glycine -> GAR + ADP + Phosphate + H+ | cytosol | 6.3.4.13 | lor:AYI71_01570 | -
Phosphoribosylaminoimidazole-Succinocarboxamide Synthetase | ATP + L-Aspartate + 5'-Phosphoribosyl-4-carboxy-5-aminoimidazole -> ADP + Phosphate + 2 H+ + SAICAR | cytosol | 6.3.2.6 | lor:AYI71_01530 | -
ATP:carbamate phosphotransferase | ADP + 2 H+ + Carbamoylphosphate -> ATP + CO2 + NH3 | cytosol | 2.7.2.2 | lrt:LRI_1487 | -
P1,P4-Bis(5'-nucleosyl)-tetraphosphate nucleotidohydrolase | XppppX + H2O -> H+ + XMP + XTP | cytosol | 3.6.1.17 | lor:AYI71_15225 | -
XTP pyrophosphohydrolase | XTP + H2O -> XMP + PPi + 2 H+ | cytosol | 3.6.1.-, 3.6.1.19, 3.6.1.66 | lmu:LBLM1_02595 or ntr:B0W44_04475 or mur:EQY75_08890 or lre:Lreu_0542 | -
Bis(5'-Nucleosyl)-Tetraphosphatase (Asymmetrical) | GppppG + H2O -> GTP + H+ + GMP | cytosol | 3.6.1.17 | lor:AYI71_15225 | -
ATP:IDP phosphotransferase | IDP + ATP <-> ADP + ITP | cytosol | 2.7.4.6 | lor:AYI71_00865 | -
Inosine 5'-triphosphate pyrophosphohydrolase | ITP + H2O -> IMP + PPi + 2 H+ | cytosol | 3.6.1.-, 3.6.1.19, 3.6.1.8 | lmu:LBLM1_02595 or ntr:B0W44_04475 or mur:EQY75_08890 or lre:Lreu_0542 | -
ATP:ADP phosphatransferase | -> | several | - | lor:AYI71_00865 | - Closed in the default model.
Gdp Phosphotransferase | ATP + GDP <-> ADP + GTP | cytosol | 2.7.4.6 | lor:AYI71_00865 | -
Atp:Didp Phosphotransferase | dIDP + ATP <-> dITP + ADP | cytosol | 2.7.4.6 | lor:AYI71_00865 | -
2'-Deoxyinosine-5'-triphosphate pyrophosphohydrolase | dITP + H2O -> dIMP + PPi + 2 H+ | cytosol | 3.6.1.-, 3.6.1.19 | lmu:LBLM1_02595 or ntr:B0W44_04475 or mur:EQY75_08890 or lre:Lreu_0542 | -
2'-Deoxyadenosine 5'-monophosphate phosphohydrolase | H2O + dAMP -> Deoxyadenosine + Phosphate | cytosol | 3.1.3.5 | bana:BARAN1_0251 or ibu:IB211_02952c | -
ATP:deoxyadenosine 5'-phosphotransferase | ATP + Deoxyadenosine <-> ADP + H+ + dAMP | cytosol | 2.7.1.76 | ljo:LJ_1824 or law:LACWKB8_1816 | -

Subsystem: Purine metabolism